Organism: Bos taurus
Category: Metabolic

Summary
A triglyceride (TG, triacylglycerol, TAG, or triacylglyceride) is an ester derived from glycerol and three fatty acids. Triglycerides are the main constituents of body fat in humans and other animals, as well as vegetable fat. They are also present in the blood to enable the bidirectional transference of adipose fat and blood glucose from the liver, and are a major component of human skin oils (Wikipedia). De novo biosynthesis of triglycerides is also known as the phosphatidic acid pathway, and it is mainly associated with the liver and adipose tissue. All membrane-localized enzymes are coloured dark green in the image. First, dihydroxyacetone phosphate (or glycerone phosphate) from glycolysis is used by the cytosolic enzyme glycerol-3-phosphate dehydrogenase [NAD(+)] to synthesize sn-glycerol 3-phosphate. Second, the mitochondrial outer membrane enzyme glycerol-3-phosphate acyltransferase esterifies an acyl-group to the sn-1 position of sn-glycerol 3-phosphate to form 1-acyl-sn-glycerol 3-phosphate (lysophosphatidic acid or LPA). The next three steps are localized to the endoplasmic reticulum membrane. The enzyme 1-acyl-sn-glycerol-3-phosphate acyltransferase converts LPA into phosphatidic acid (1,2-diacyl-sn-glycerol 3-phosphate) by esterifying an acyl-group to the sn-2 position of the glycerol backbone. Next, magnesium-dependent phosphatidate phosphatase catalyzes the conversion of phosphatidic acid into diacylglycerol. Last, the enzyme diacylglycerol O-acyltransferase synthesizes triacylglycerol from diacylglycerol and a fatty acyl-CoA.

Steps
1. NADH + Dihydroxyacetone phosphate + Hydrogen Ion => NAD + Glycerol 3-phosphate; catalysed by Glycerol-3-phosphate dehydrogenase [NAD(+)], cytoplasmic (GPD1)
2. Linoleoyl-CoA + Glycerol 3-phosphate => Coenzyme A + LPA(18:2(9Z,12Z)/0:0); catalysed by Dihydroxyacetone phosphate acyltransferase (GNPAT)
3. Transport: LPA(18:2(9Z,12Z)/0:0) [Mitochondrial Outer Membrane] => LPA(18:2(9Z,12Z)/0:0) [Endoplasmic Reticulum Membrane]
4. Arachidonyl-CoA + LPA(18:2(9Z,12Z)/0:0) => Coenzyme A + PA(18:2(9Z,12Z)/20:4(5Z,8Z,11Z,14Z)); catalysed by 1-acyl-sn-glycerol-3-phosphate acyltransferase alpha (AGPAT1)
5. Water + PA(18:2(9Z,12Z)/20:4(5Z,8Z,11Z,14Z)) => DG(18:2(9Z,12Z)/20:4(5Z,8Z,11Z,14Z)/0:0) + Phosphate; catalysed by Lipin 1 (LPIN1)
6. Clupanodonoyl-CoA + DG(18:2(9Z,12Z)/20:4(5Z,8Z,11Z,14Z)/0:0) => Coenzyme A + TG(18:2(9Z,12Z)/20:4(5Z,8Z,11Z,14Z)/22:5(7Z,10Z,13Z,16Z,19Z)); catalysed by Diacylglycerol O-acyltransferase 1 (DGAT1)

Linked pathways
Glycolysis via Dihydroxyacetone phosphate

Proteins
Glycerol-3-phosphate dehydrogenase [NAD(+)], cytoplasmic (GPD1, Q5EA88); Dihydroxyacetone phosphate acyltransferase (GNPAT, A4IF87); Lipin 1 (LPIN1, E1BPE8); Diacylglycerol O-acyltransferase 1 (DGAT1, Q8MK44); 1-acyl-sn-glycerol-3-phosphate acyltransferase alpha (AGPAT1, Q95JH2)

Metabolites
Arachidonyl-CoA; Clupanodonoyl-CoA; Coenzyme A; DG(18:2(9Z,12Z)/20:4(5Z,8Z,11Z,14Z)/0:0); Dihydroxyacetone phosphate; Glycerol 3-phosphate; Hydrogen Ion; LPA(18:2(9Z,12Z)/0:0); Linoleoyl-CoA; NAD; NADH; PA(18:2(9Z,12Z)/20:4(5Z,8Z,11Z,14Z)); Phosphate; TG(18:2(9Z,12Z)/20:4(5Z,8Z,11Z,14Z)/22:5(7Z,10Z,13Z,16Z,19Z)); Water

Pathway: De Novo Triacylglycerol Biosynthesis TG(18:2(9Z,12Z)/20:4(5Z,8Z,11Z,14Z)/22:5(7Z,10Z,13Z,16Z,19Z)) (SMP0075541, PW076557)